Path2Models BMID000000142006: Isoquinoline alkaloid biosynthesis
Organism: Bifidobacterium animalis subsp. lactis BLC1
2 reactions and 2 genes.
The model assigns no subsystems; reactions are grouped by the KEGG pathway of their KEGG reaction, so a group may be only a fragment of its pathway. Arrows are two-way because the pipeline did not curate directions.

- 2-oxoglutarate + L-tyrosine zwitterion <-> 3-(4-hydroxyphenyl)pyruvate + L-glutamate in the intracellular. L-tyrosine:2-oxoglutarate aminotransferase (EC 2.6.1.1, 2.6.1.5, 2.6.1.57, 2.6.1.9), encoded by BLC1_0246 or BLC1_1186.
- H(+) + H2O + dioxygen + L-tyrosine zwitterion <-> H(+) + NH4(+) + 3-(4-hydroxyphenyl)pyruvate + hydrogen peroxide in the intracellular. L-Tyrosine:oxygen oxidoreductase (deaminating) (EC 1.4.3.2), encoded by BLC1_0246 or BLC1_1186.

Genes: BLC1_0246, BLC1_1186